Synthesis and degradation of ketone bodies in Schizosaccharomyces pombe (strain 972 / ATCC 24843)
Subsystem of Path2Models BMID000000140858, a genome-scale metabolic model of Schizosaccharomyces pombe (strain 972 / ATCC 24843). It holds 2 reactions and 2 genes.
The model assigns no subsystems; reactions are grouped by the KEGG pathway of their KEGG reaction, so a group may be only a fragment of its pathway. Arrows are two-way because the pipeline did not curate directions.

1. acetyl-CoA:acetoacetyl-CoA C-acetyltransferase (thioester-hydrolysing, carboxymethyl-forming) (MNXR2982_i), EC 2.3.3.10, 4.1.3.5
   H(+) + CoA + (3S)-3-hydroxy-3-methylglutaryl-CoA(5-) <=> acetoacetyl-CoA(4-) + H2O + acetyl-CoA(4-)  (intracellular)
   Genes: hcs1 [SPAC4F8_14c]
   KEGG R01978

2. Acetyl-CoA:acetyl-CoA C-acetyltransferase (MNXR341_i), EC 2.3.1.16, 2.3.1.9
   CoA + acetoacetyl-CoA(4-) <=> 2 acetyl-CoA(4-)  (intracellular)
   Genes: erg10 [SPBC215_09c]
   KEGG R00238